2259133.3 (emmamglass/ProbioticsAndWomensHealth): Purine metabolism
Organism: Mesosutterella multiformis
63 reactions and 78 genes.
The model file names no subsystems; reactions are grouped by the subsystem or pathway that their identifiers have in BiGG, VMH, KEGG or MetaCyc, so a group may be only a fragment of its pathway.
The model names genes by KEGG entries, such as sutt:SUTMEG_05640. These are probably homologs, not this organism's own genes.

1. Atp:Damp Phosphotransferase (rxn32473_c), EC 2.7.4.11, 2.7.4.3
   dAMP + ATP + H+ <=> ADP + dADP  (cytosol)
   Genes: sutt:SUTMEG_05640

2. 2'-Deoxyadenosine 5'-diphosphate:oxidized-thioredoxin (rxn30428_c), EC 1.17.4.1
   ADP + trdrd <=> H2O + dADP + trdox  (cytosol)
   Genes: cdf:CD630_12610 or fpa:FPR_04280 or pje:CRM71_08475 or sfc:Spiaf_0746

3. Dadp Phosphotransferase (rxn31847_c), EC 2.7.4.6
   ATP + dADP <=> dATP + ADP  (cytosol)
   Genes: sutt:SUTMEG_19590

4. 2'-Deoxyguanosine 5'-diphosphate:oxidized-thioredoxin (rxn30429_c), EC 1.17.4.1
   GDP + trdrd <=> dGDP + H2O + trdox  (cytosol)
   Genes: cdf:CD630_12610 or fpa:FPR_04280 or pje:CRM71_08475 or sfc:Spiaf_0746

5. Dgdp Phosphotransferase (rxn33383_c), EC 2.7.4.6
   ATP + dGDP <=> ADP + dGTP  (cytosol)
   Genes: sutt:SUTMEG_19590

6. 2'-Deoxyguanosine 5'-triphosphate diphosphohydrolase (rxn32974_c), EC 3.6.1.-, 3.6.1.19
   dGTP + H2O => dGMP + PPi + 2 H+  (cytosol)
   Genes: cst:CLOST_0588 or splb:SFPGR_05940 or pbq:C3V37_07720

7. 2'-Deoxyguanosine 5'-monophosphate phosphohydrolase (rxn32378_c), EC 3.1.3.5
   H2O + dGMP => Deoxyguanosine + Phosphate  (cytosol)
   Genes: sutt:SUTMEG_01990 or sutt:SUTMEG_19630 or vne:CFK40_00060

8. Dgmp Phosphotransferase (rxn32939_c), EC 2.7.4.12, 2.7.4.8
   ATP + H+ + dGMP <=> ADP + dGDP  (cytosol)
   Genes: masw:AM586_22155

9. Adenylokinase (rxn27685_c), EC 2.7.4.3
   AMP + ATP + H+ <=> 2 ADP  (cytosol)
   Genes: sutt:SUTMEG_05640

10. Adenylate Cyclase, Nucleus (rxn35429_c), EC 4.6.1.1
   ATP => cAMP + PPi + H+  (cytosol)
   Genes: labp:FJ695_03755 or mic:Mic7113_1153 or sulr:B649_05835 or oxy:HCG48_24790 or arp:NIES39_E02730 or bof:FQV39_14950 or oac:Oscil6304_5106 or ter:Tery_3412 or lep:Lepto7376_4199 or lch:Lcho_0045 or rrs:RoseRS_2694 or lbo:LBWT_16550 or rga:RGR602_CH00817 or sutk:FG381_10210 or mlg:CWB41_11695 or lfs:HFV01_24045

11. Adenosine 3',5'-Phosphate 5'-Nucleotidohydrolase, Nucleus (rxn35432_c), EC 3.1.4.17, 3.1.4.53
   H2O + cAMP => AMP + H+  (cytosol)
   Genes: dth:DICTH_1556 or nvn:NVIE_028520 or ccoh:SAMEA4530647_0482

12. Guanylate Cyclase, Nucleus (rxn35443_c), EC 4.6.1.1, 4.6.1.2
   GTP => cGMP + PPi + H+  (cytosol)
   Genes: labp:FJ695_03755 or mic:Mic7113_1153 or sulr:B649_05835 or oxy:HCG48_24790 or arp:NIES39_E02730 or bof:FQV39_14950 or oac:Oscil6304_5106 or ter:Tery_3412 or lep:Lepto7376_4199 or lch:Lcho_0045 or rrs:RoseRS_2694 or lbo:LBWT_16550 or rga:RGR602_CH00817 or sutk:FG381_10210 or mlg:CWB41_11695 or lfs:HFV01_24045

13. Adp-Ribose Pyrophosphatase (rxn28560_c), EC 3.6.1.-, 3.6.1.13, 3.6.1.21
   ADPribose + H2O => AMP + 2 H+ + ribose-5-phosphate  (cytosol)
   Genes: alus:STSP2_00146 or bbay:A4V04_05140

14. Sulfate Adenylyltransferase (rxn33490_c), EC 2.7.7.4
   APS + PPi => Sulfate + ATP  (cytosol)
   Genes: alus:STSP2_00020 or chel:AL346_24295 or taz:TREAZ_1731 or ahu:A6A40_03165 or bot:CIT37_06100 or rpe:RPE_1761

15. Adenylylsulfate Kinase (rxn27688_c), EC 2.7.1.25
   ATP + APS <=> 3-phosphoadenylylsulfate + ADP + H+  (cytosol)
   Genes: alus:STSP2_00020 or chel:AL346_24295 or taz:TREAZ_1731 or ahu:A6A40_03165 or bot:CIT37_06100 or rpe:RPE_1761

16. Glutamine Ribosylpyrophosphate 5-Phosphate Amidotransferase (rxn28100_c), EC 2.4.2.14
   H2O + L-Glutamine + PRPP => 5-Phosphoribosylamine + PPi + L-Glutamate + H+  (cytosol)
   Genes: sutk:FG381_10735

17. Phosphoribosylglycinamide Synthetase (rxn27916_c), EC 6.3.4.13
   ATP + Glycine + 5-Phosphoribosylamine => ADP + Phosphate + H+ + GAR  (cytosol)
   Genes: sutt:SUTMEG_20810

18. Phosphoribosylglycinamide Formyltransferase (rxn32750_c), EC 2.1.2.2
   10-Formyltetrahydrofolate + GAR <=> H+ + Tetrahydrofolate + N-Formyl-GAR  (cytosol)
   Genes: sutt:SUTMEG_05760

19. 10-Formyltetrahydrofolate:5'-phosphoribosyl-5-amino-4- (rxn27692_c), EC 2.1.2.3
   10-Formyltetrahydrofolate + AICAR <=> FAICAR + Tetrahydrofolate  (cytosol)
   Genes: sutt:SUTMEG_00270

20. IMP 1,2-hydrolase (decyclizing) (rxn30710_c), EC 2.1.2.3, 3.5.4.10
   FAICAR => H2O + IMP  (cytosol)
   Genes: sutt:SUTMEG_00270

21. 5'-AMP nucleotidase (rxn30907_c), EC 3.1.3.5, 3.1.3.99
   H2O + IMP <=> Inosine + Phosphate  (cytosol)
   Genes: sutt:SUTMEG_01990 or sutt:SUTMEG_19630 or vne:CFK40_00060

22. IMP dehydrogenase (rxn27944_c), EC 1.1.1.205
   H2O + NAD + IMP <=> NADH + H+ + XMP  (cytosol)
   Genes: sutt:SUTMEG_17520 or mka:MK1600

23. Xanthosine 5'-Phosphate Phosphohydrolase (rxn33762_c), EC 3.1.3.5
   H2O + XMP => Xanthosine + Phosphate  (cytosol)
   Genes: sutt:SUTMEG_01990 or sutt:SUTMEG_19630 or vne:CFK40_00060

24. Gmp Synthetase (rxn27919_c), EC 6.3.4.1, 6.3.5.2
   ATP + NH3 + XMP => PPi + AMP + 3 H+ + GMP  (cytosol)
   Genes: sutt:SUTMEG_17530 or rru:Rru_A0299

25. 5'-AMP nucleotidase (rxn30908_c), EC 3.1.3.5
   H2O + GMP <=> Guanosine + Phosphate  (cytosol)
   Genes: sutt:SUTMEG_01990 or sutt:SUTMEG_19630 or vne:CFK40_00060

26. Inosine-5'-Phosphate:Nadp+ Oxidoreductase (Aminating) (rxn00837_c), EC 1.6.6.8, 1.7.1.7
   NADPH + 2 H+ + GMP => NADP + NH3 + IMP  (cytosol)
   Genes: sutt:SUTMEG_03190

27. ADENYLOSUCCINATE-SYNTHASE-RXN (rxn27686_c), EC 6.3.4.4
   GTP + L-Aspartate + IMP => Phosphate + GDP + 2 H+ + Adenylosuccinate  (cytosol)
   Genes: sutk:FG381_05765

28. 6-N-(1,2-dicarboxyethyl)AMP AMP-lyase (rxn27708_c), EC 4.3.2.2
   Adenylosuccinate <=> AMP + Fumarate  (cytosol)
   Genes: sutk:FG381_06590

29. 6-N-(1,2-Dicarboxyethyl)Amp Amp-Lyase (rxn35698_c), EC 4.3.2.2
   SAICAR <=> Fumarate + AICAR  (cytosol)
   Genes: sutk:FG381_06590

30. Guanylate Kinase (rxn32176_c), EC 2.7.4.8
   ATP + H+ + GMP <=> ADP + GDP  (cytosol)
   Genes: masw:AM586_22155

31. GMP synthase (rxn38134_c), EC 6.3.5.2
   H2O + ATP + L-Glutamine + XMP => PPi + AMP + L-Glutamate + 3 H+ + GMP  (cytosol)
   Genes: sutt:SUTMEG_17530 or rru:Rru_A0299

32. Phosphoribosylformylglycinamidine Synthase (rxn32174_c), EC 6.3.5.3
   H2O + ATP + L-Glutamine + N-Formyl-GAR => ADP + Phosphate + L-Glutamate + H+ + 5'-Phosphoribosylformylglycinamidine  (cytosol)
   Genes: sutk:FG381_12230

33. Phosphoribosylformylglycinamidine Cyclo-Ligase (rxn32851_c), EC 6.3.3.1
   5'-Phosphoribosylformylglycinamidine + ATP <=> ADP + Phosphate + H+ + AIR  (cytosol)
   Genes: sutk:FG381_09405

34. 5-Amino-1-(5-Phospho-D-Ribosyl)Imidazole:Carbon-Dioxide Ligase (Adp-Forming) (rxn05114_c), EC 6.3.4.18
   AIR + ATP + H2CO3 => 5-phosphoribosyl-5-carboxyaminoimidazole + ADP + Phosphate + 2 H+  (cytosol)
   Genes: sutt:SUTMEG_20510

35. Gtp Diphosphokinase (rxn33193_c), EC 2.7.6.5
   ATP + GTP <=> AMP + 2 H+ + Guanosine 5'-triphosphate,3'-diphosphate  (cytosol)
   Genes: sutk:FG381_05970 or sutt:SUTMEG_05160

36. Guanosine-5'-Triphosphate,3'-Diphosphate Pyrophosphatase (rxn33412_c), EC 3.6.1.11, 3.6.1.40
   Guanosine 5'-triphosphate,3'-diphosphate + H2O => Guanosine 3',5'-bis(diphosphate) + Phosphate + H+  (cytosol)
   Genes: sutk:FG381_07495 or dpg:DESPIGER_1630 or tid:Thein_0147

37. Guanosine-3',5'-bis(diphosphate) 3'-pyrophosphohydrolase (rxn33062_c), EC 3.1.7.2
   H2O + Guanosine 3',5'-bis(diphosphate) => PPi + GDP  (cytosol)
   Genes: sutt:SUTMEG_05160

38. 3.6.4.9-RXN (rxn38233_c), EC 3.6.1.15, 3.6.1.3, 3.6.1.5
   H2O + ATP => ADP + Phosphate + H+  (cytosol)
   Genes: rob:CK5_00360 or agv:OJF2_60240 or aaxa:NCTC10138_00241 or dvl:Dvul_0060 or gtl:EP073_03500 or sth:STH2616 or arf:AR1Y2_1817 or sesp:BN6_81630

39. ADENPRIBOSYLTRAN-RXN (rxn38024_c), EC 2.4.2.7, 2.4.2.8
   Adenine + PRPP => PPi + AMP + H+  (cytosol)
   Genes: syf:Synpcc7942_2454

40. Diphosphate 5-Phospho-Alpha-D-Ribosyltransferase (rxn32386_c), EC 2.4.2.22, 2.4.2.7, 2.4.2.8
   Guanine + PRPP => GMP + PPi + H+  (cytosol)
   Genes: syf:Synpcc7942_2454 or afc:AFAEC_0988

41. 1-(5'-Phosphoribosyl)-5-Amino-4-Imidazolecarboxamide:Pyrophosphate Phosphoribosyltransferase (rxn03039_c), EC 2.4.2.7
   5-Amino-4-imidazolecarboxyamide + PRPP => AICAR + PPi + H+  (cytosol)
   Genes: syf:Synpcc7942_2454

42. 5-carboxyamino-1-(5-phospho-D-ribosyl)imidazole carboxymutase (rxn05115_c), EC 5.4.99.18
   5'-Phosphoribosyl-4-carboxy-5-aminoimidazole => H+ + 5-phosphoribosyl-5-carboxyaminoimidazole  (cytosol)
   Genes: byi:BYI23_A004720 or mhaz:BHR79_08460

43. Phosphoribosylaminoimidazole-Succinocarboxamide Synthetase (rxn37546_c), EC 6.3.2.6
   ATP + L-Aspartate + 5'-Phosphoribosyl-4-carboxy-5-aminoimidazole => SAICAR + ADP + Phosphate + 2 H+  (cytosol)
   Genes: sutt:SUTMEG_20490

44. XTP pyrophosphohydrolase (rxn01962_c), EC 3.6.1.-, 3.6.1.19, 3.6.1.66
   XTP + H2O => XMP + PPi + 2 H+  (cytosol)
   Genes: cst:CLOST_0588 or splb:SFPGR_05940 or pbq:C3V37_07720

45. GTP diphosphohydrolase (diphosphate-forming) (rxn33568_c), EC 3.6.1.19, 3.6.1.8
   H2O + GTP => PPi + 2 H+ + GMP  (cytosol)
   Genes: cst:CLOST_0588 or splb:SFPGR_05940 or pbq:C3V37_07720

46. 5'-Nucleotidase (rxn31973_c), EC 3.1.3.5
   H2O + AMP => Adenosine + Phosphate  (cytosol)
   Genes: sutt:SUTMEG_01990 or sutt:SUTMEG_19630 or vne:CFK40_00060

47. ADENOSINE-KINASE-RXN (rxn38020_c), EC 2.7.1.20, 2.7.1.74
   ATP + Adenosine => ADP + AMP + H+  (cytosol)
   Genes: buo:BRPE64_ACDS23740

48. 2'-Deoxyadenosine 5'-monophosphate phosphohydrolase (rxn33474_c), EC 3.1.3.5
   H2O + dAMP => Deoxyadenosine + Phosphate  (cytosol)
   Genes: sutt:SUTMEG_01990 or sutt:SUTMEG_19630 or vne:CFK40_00060

49. APS:ATP adenylyltransferase (rxn35431_c), EC 2.7.7.53
   ATP + APS => Sulfate + H+ + AppppA  (cytosol)
   Genes: pfi:PFC_04760 or suli:C1J05_04215

50. Bis(5'-Nucleosyl)-Tetraphosphatase (Symmetrical) (rxn35438_c), EC 3.6.1.41
   AppppA + H2O <=> 2 ADP  (cytosol)
   Genes: oih:OB1223 or sutk:FG381_07175

51. ADP:ATP adenylyltransferase (rxn35428_c), EC 2.7.7.53
   ATP + ADP => Phosphate + H+ + AppppA  (cytosol)
   Genes: pfi:PFC_04760 or suli:C1J05_04215

52. Xmp:Pyrophosphate Phosphoribosyltransferase (rxn33365_c), EC 2.4.2.22, 2.4.2.8
   XAN + PRPP => PPi + H+ + XMP  (cytosol)
   Genes: afc:AFAEC_0988

53. Adenine aminohydrolase (rxn00926_c), EC 3.5.4.2
   H2O + H+ + Adenine <=> NH3 + HYXN  (cytosol)
   Genes: bfx:BC359_19135

54. ATP:IDP phosphotransferase (rxn33573_c), EC 2.7.4.6
   IDP + ATP <=> ADP + ITP  (cytosol)
   Genes: sutt:SUTMEG_19590

55. Inosine 5'-triphosphate pyrophosphohydrolase (rxn32148_c), EC 3.6.1.-, 3.6.1.19, 3.6.1.8
   ITP + H2O => IMP + PPi + 2 H+  (cytosol)
   Genes: cst:CLOST_0588 or splb:SFPGR_05940 or pbq:C3V37_07720

56. ATP:ADP phosphatransferase (rxn14393_c)
   =>
   Genes: sutt:SUTMEG_19590 Closed in the default model.

57. Gdp Phosphotransferase (rxn33024_c), EC 2.7.4.6
   ATP + GDP <=> ADP + GTP  (cytosol)
   Genes: sutt:SUTMEG_19590

58. Atp:Didp Phosphotransferase (rxn02517_c), EC 2.7.4.6
   dIDP + ATP <=> dITP + ADP  (cytosol)
   Genes: sutt:SUTMEG_19590

59. 2'-Deoxyinosine-5'-triphosphate pyrophosphohydrolase (rxn02518_c), EC 3.6.1.-, 3.6.1.19
   dITP + H2O => dIMP + PPi + 2 H+  (cytosol)
   Genes: cst:CLOST_0588 or splb:SFPGR_05940 or pbq:C3V37_07720

60. 2',3'-Cyclic GMP 3'-nucleotidohydrolase (rxn19339_c), EC 3.1.4.16
   2',3'-Cyclic GMP + H2O <=> Gp + H+  (cytosol)
   Genes: vne:CFK40_00060

61. 3'-nucleotidase (GMP) (rxn17765_c), EC 3.1.3.6
   H2O + Gp => Phosphate + Guanosine  (cytosol)
   Genes: vne:CFK40_00060

62. 2',3'-Cyclic AMP 3'-nucleotidohydrolase (rxn19338_c), EC 3.1.4.16
   2',3'-Cyclic AMP + H2O <=> 3'-AMP + H+  (cytosol)
   Genes: vne:CFK40_00060

63. 3'-Adenosine monophosphate phosphohydrolase (rxn17763_c), EC 3.1.3.6
   H2O + 3'-AMP => Phosphate + Adenosine  (cytosol)
   Genes: vne:CFK40_00060